Pathway: Microbial metabolism in diverse environments - Candidatus Profftia lariciata
KEGG pathway plar01120
Organism: Candidatus Profftia lariciata (Prokaryotes > Bacteria > Enterobacteria > Profftia)
Projected from a reference pathway through KEGG orthologs, so not all of it need apply to this organism.
Class: Pathway map

## Pentose phosphate pathway, oxidative phase, glucose-6P => ribulose-5P (module M00006, complete in this genome)
(1) beta-D-Glucose 6-phosphate <=> D-Glucono-1,5-lactone 6-phosphate. beta-D-Glucose 6-phosphate + NADP+ <=> D-Glucono-1,5-lactone 6-phosphate + NADPH + H+ (R02736, EC 1.1.1.363, 1.1.1.49). Catalysed by glucose-6-phosphate 1-dehydrogenase: zwf (GII40_00085). Alternatively: beta-D-Glucose 6-phosphate + NAD+ <=> D-Glucono-1,5-lactone 6-phosphate + NADH + H+ (R10907, EC 1.1.1.363). Catalysed by glucose-6-phosphate 1-dehydrogenase: zwf.
(2) D-Glucono-1,5-lactone 6-phosphate <=> 6-Phospho-D-gluconate. D-Glucono-1,5-lactone 6-phosphate + H2O <=> 6-Phospho-D-gluconate (R02035, EC 3.1.1.31). Catalysed by 6-phosphogluconolactonase: pgl (GII40_00086).
(3) 6-Phospho-D-gluconate <=> D-Ribulose 5-phosphate. 6-Phospho-D-gluconate + NADP+ <=> D-Ribulose 5-phosphate + CO2 + NADPH + H+ (R01528, EC 1.1.1.44). Catalysed by 6-phosphogluconate dehydrogenase: gnd (GII40_00190). Alternatively: 6-Phospho-D-gluconate + NAD+ <=> D-Ribulose 5-phosphate + CO2 + NADH + H+ (R10221, EC 1.1.1.343). Catalysed by 6-phosphogluconate dehydrogenase: gnd.

## Phosphate acetyltransferase-acetate kinase pathway, acetyl-CoA => acetate (module M00579, complete in this genome)
(1) Acetyl-CoA <=> Acetyl phosphate. Acetyl-CoA + Orthophosphate <=> CoA + Acetyl phosphate (R00230, EC 2.3.1.8). Catalysed by phosphate acetyltransferase: pta (GII40_00165).
(2) Acetyl phosphate <=> Acetate. ATP + Acetate <=> ADP + Acetyl phosphate (R00315, EC 2.7.2.1). Catalysed by acetate kinase: ackA (GII40_00164).

## Pentose phosphate pathway (Pentose phosphate cycle) (module M00004, partly present)
(1) beta-D-Glucose 6-phosphate <=> D-Glucono-1,5-lactone 6-phosphate. Reaction R02736 (zwf), as in step 1 of module M00006. Alternatively: Reaction R10907 (zwf), as in step 1 of module M00006.
(2) D-Glucono-1,5-lactone 6-phosphate <=> 6-Phospho-D-gluconate. Reaction R02035 (pgl), as in step 2 of module M00006.
(3) 6-Phospho-D-gluconate <=> D-Ribulose 5-phosphate. Reaction R01528 (gnd), as in step 3 of module M00006. Alternatively: Reaction R10221 (gnd), as in step 3 of module M00006.
(4) D-Ribulose 5-phosphate <=> D-Xylulose 5-phosphate (R01529, EC 5.1.3.1). Catalysed by ribulose-phosphate 3-epimerase: rpe (GII40_00141).
(5) From the product of step 3: D-Ribulose 5-phosphate <=> D-Ribose 5-phosphate. Reaction R01056. No gene is listed for this step.
(6) D-Ribose 5-phosphate + D-Xylulose 5-phosphate <=> Sedoheptulose 7-phosphate + D-Glyceraldehyde 3-phosphate. Sedoheptulose 7-phosphate + D-Glyceraldehyde 3-phosphate <=> D-Ribose 5-phosphate + D-Xylulose 5-phosphate (R01641, EC 2.2.1.1). Catalysed by transketolase: tktA (GII40_00532).
(7) Sedoheptulose 7-phosphate + D-Glyceraldehyde 3-phosphate <=> D-Erythrose 4-phosphate + D-Fructose 6-phosphate (R08575, EC 2.2.1.2). Catalysed by transaldolase: talB (GII40_00522).
(8) D-Erythrose 4-phosphate + D-Xylulose 5-phosphate <=> D-Fructose 6-phosphate + D-Glyceraldehyde 3-phosphate. D-Fructose 6-phosphate + D-Glyceraldehyde 3-phosphate <=> D-Erythrose 4-phosphate + D-Xylulose 5-phosphate (R01067, EC 2.2.1.1). Catalysed by transketolase: tktA.
(9) D-Fructose 6-phosphate <=> alpha-D-Glucose 6-phosphate. alpha-D-Glucose 6-phosphate <=> D-Fructose 6-phosphate (R13199, EC 5.3.1.9). Catalysed by glucose-6-phosphate isomerase: pgi (GII40_00625).
(10) alpha-D-Glucose 6-phosphate <=> beta-D-Glucose 6-phosphate (R02739, EC 5.3.1.9). Catalysed by glucose-6-phosphate isomerase: pgi.

## Reductive pentose phosphate cycle (Calvin cycle) (module M00165, partly present)
(1) CO2 + D-Ribulose 1,5-bisphosphate <=> 3-Phospho-D-glycerate. Reaction R00024. No gene is listed for this step.
(2) 3-Phospho-D-glycerate <=> 3-Phospho-D-glyceroyl phosphate. ATP + 3-Phospho-D-glycerate <=> ADP + 3-Phospho-D-glyceroyl phosphate (R01512, EC 2.7.2.3). Catalysed by phosphoglycerate kinase: pgk (GII40_00382).
(3) 3-Phospho-D-glyceroyl phosphate <=> D-Glyceraldehyde 3-phosphate. D-Glyceraldehyde 3-phosphate + Orthophosphate + NAD+ <=> 3-Phospho-D-glyceroyl phosphate + NADH + H+ (R01061, EC 1.2.1.12). Catalysed by glyceraldehyde 3-phosphate dehydrogenase (phosphorylating): gapA (GII40_00548).
(4) D-Glyceraldehyde 3-phosphate <=> Glycerone phosphate (R01015, EC 5.3.1.1). Catalysed by triosephosphate isomerase (TIM): tpiA (GII40_00033).
(5) D-Glyceraldehyde 3-phosphate + Glycerone phosphate <=> D-Fructose 1,6-bisphosphate. D-Fructose 1,6-bisphosphate <=> Glycerone phosphate + D-Glyceraldehyde 3-phosphate (R01068, EC 4.1.2.13). Catalysed by fructose-bisphosphate aldolase, class II: fbaA (GII40_00383).
(6) D-Fructose 1,6-bisphosphate <=> D-Fructose 6-phosphate. Reaction R00762. No gene is listed for this step.
(7) D-Fructose 6-phosphate + D-Glyceraldehyde 3-phosphate <=> D-Erythrose 4-phosphate + D-Xylulose 5-phosphate. Reaction R01067 (tktA), as in step 8 of module M00004.
(8) D-Erythrose 4-phosphate + Glycerone phosphate <=> Sedoheptulose 1,7-bisphosphate. Sedoheptulose 1,7-bisphosphate <=> Glycerone phosphate + D-Erythrose 4-phosphate (R01829, EC 4.1.2.13). Catalysed by fructose-bisphosphate aldolase, class II: fbaA.
(9) From the product of step 7: D-Erythrose 4-phosphate + D-Fructose 6-phosphate <=> Sedoheptulose 7-phosphate + D-Glyceraldehyde 3-phosphate. Reaction R08575 (talB), as in step 7 of module M00004.
(10) From the product of step 8: Sedoheptulose 1,7-bisphosphate <=> Sedoheptulose 7-phosphate. Reaction R01845. No gene is listed for this step.
(11) Sedoheptulose 7-phosphate + D-Glyceraldehyde 3-phosphate <=> D-Ribose 5-phosphate + D-Xylulose 5-phosphate. Reaction R01641 (tktA), as in step 6 of module M00004.
(12) D-Ribose 5-phosphate <=> D-Ribulose 5-phosphate. Reaction R01056. No gene is listed for this step.
(13) From the product of step 11: D-Xylulose 5-phosphate <=> D-Ribulose 5-phosphate. Reaction R01529 (rpe), as in step 4 of module M00004.
(14) D-Ribulose 5-phosphate <=> D-Ribulose 1,5-bisphosphate. Reaction R01523. No gene is listed for this step.

## Further reactions
  Acetyl-CoA <=> Malonyl-CoA. ATP + Acetyl-CoA + HCO3- <=> ADP + Orthophosphate + Malonyl-CoA (R00742, EC 6.4.1.2). Catalysed by acetyl-CoA carboxylase, biotin carboxylase subunit: accC (GII40_00516); acetyl-CoA carboxylase carboxyl transferase subunit alpha: accA (GII40_00349); acetyl-CoA carboxylase carboxyl transferase subunit beta: accD (GII40_00561); acetyl-CoA carboxylase biotin carboxyl carrier protein: accB (GII40_00515).
  Glycine <=> L-Serine. 5,10-Methylenetetrahydrofolate + Glycine + H2O <=> Tetrahydrofolate + L-Serine (R00945, EC 2.1.2.1). Catalysed by glycine hydroxymethyltransferase: glyA (GII40_00021).
  2-Phospho-D-glycerate <=> Phosphoenolpyruvate. 2-Phospho-D-glycerate <=> Phosphoenolpyruvate + H2O (R00658, EC 4.2.1.11). Catalysed by enolase 1/2/3: eno (GII40_00106).
  10-Formyltetrahydrofolate <=> 5,10-Methenyltetrahydrofolate. 5,10-Methenyltetrahydrofolate + H2O <=> 10-Formyltetrahydrofolate + H+ (R01655, EC 3.5.4.9). Catalysed by methylenetetrahydrofolate dehydrogenase (NADP+) / methenyltetrahydrofolate cyclohydrolase: folD (GII40_00249).
  5,10-Methenyltetrahydrofolate <=> 5,10-Methylenetetrahydrofolate. 5,10-Methylenetetrahydrofolate + NADP+ <=> 5,10-Methenyltetrahydrofolate + NADPH (R01220, EC 1.5.1.5). Catalysed by methylenetetrahydrofolate dehydrogenase (NADP+) / methenyltetrahydrofolate cyclohydrolase: folD.
  D-Fructose 6-phosphate <=> D-Fructose 1,6-bisphosphate. ATP + D-Fructose 6-phosphate <=> ADP + D-Fructose 1,6-bisphosphate (R00756, EC 2.7.1.11). Catalysed by 6-phosphofructokinase 1: pfkA (GII40_00102).
  Pyruvate <=> Phosphoenolpyruvate. ATP + Pyruvate <=> ADP + Phosphoenolpyruvate (R00200, EC 2.7.1.40). Catalysed by pyruvate kinase: pykF (GII40_00528).
  Pyruvate <=> Acetyl-CoA. Pyruvate + CoA + NAD+ <=> Acetyl-CoA + CO2 + NADH + H+ (R00209, EC 1.2.1.104). Catalysed by pyruvate dehydrogenase E1 component: aceE (GII40_00155); dihydrolipoyl dehydrogenase: lpdA (GII40_00157); pyruvate dehydrogenase E2 component (dihydrolipoyllysine-residue acetyltransferase): GII40_00156.
  2-Oxoglutarate <=> Succinyl-CoA. 2-Oxoglutarate + CoA + NAD+ <=> Succinyl-CoA + CO2 + NADH + H+ (R08549, EC 1.2.1.105). Catalysed by dihydrolipoyl dehydrogenase: lpdA.
  L-Glutamate <=> L-Glutamyl-tRNA(Glu). tRNA(Glu) + L-Glutamate + ATP <=> L-Glutamyl-tRNA(Glu) + Diphosphate + AMP (R05578, EC 6.1.1.17). Catalysed by glutamyl-tRNA synthetase: gltX (GII40_00296).
  D-Ribose 5-phosphate <=> 5-Phospho-alpha-D-ribose 1-diphosphate. ATP + D-Ribose 5-phosphate <=> AMP + 5-Phospho-alpha-D-ribose 1-diphosphate (R01049, EC 2.7.6.1). Catalysed by ribose-phosphate pyrophosphokinase: prs (GII40_00591).
  L-Serine <=> 5,10-Methylenetetrahydromethanopterin. L-Serine + 5,6,7,8-Tetrahydromethanopterin <=> 5,10-Methylenetetrahydromethanopterin + Glycine + H2O (R09099, EC 2.1.2.1). Catalysed by glycine hydroxymethyltransferase: glyA.
  2-Phospho-D-glycerate <=> 3-Phospho-D-glycerate (R01518, EC 5.4.2.12). Catalysed by 2,3-bisphosphoglycerate-independent phosphoglycerate mutase: gpmI (GII40_00343).
  alpha-D-Glucose 6-phosphate <=> beta-D-Fructose 6-phosphate (R02740, EC 5.3.1.9). Catalysed by glucose-6-phosphate isomerase: pgi.
  4-Hydroxybenzoate <=> Phenol. 4-Hydroxybenzoate <=> Phenol + CO2 (R01238, EC 4.1.1.61). Catalysed by flavin prenyltransferase: ubiX (GII40_00564).
  D-Glucose 1-phosphate <=> UDP-glucose. UTP + D-Glucose 1-phosphate <=> Diphosphate + UDP-glucose (R00289, EC 2.7.7.9). Catalysed by UTP--glucose-1-phosphate uridylyltransferase: galU (GII40_00314).
  D-Fructose 1-phosphate <=> Glycerone phosphate. D-Fructose 1-phosphate <=> Glycerone phosphate + D-Glyceraldehyde (R02568, EC 4.1.2.13). Catalysed by fructose-bisphosphate aldolase, class II: fbaA.
  D-Glucose 1-phosphate <=> alpha-D-Glucose 6-phosphate (R00959, EC 5.4.2.2). Catalysed by phosphoglucomutase: pgm (GII40_00452).

## Other genes on the map
  fdx (GII40_00627): 2Fe-2S ferredoxin [K04755]

## Modules complete in this genome
  Pentose phosphate pathway, oxidative phase, glucose-6P => ribulose-5P (M00006)
  Phosphate acetyltransferase-acetate kinase pathway, acetyl-CoA => acetate (M00579)
